Organism: Homo sapiens
Category: Metabolic

## Steps
1. NADH + Dihydroxyacetone phosphate + Hydrogen Ion => NAD + Glycerol 3-phosphate; catalyst: Glycerol-3-phosphate dehydrogenase [NAD(+)], cytoplasmic (GPD1)
2. Eicosanoyl-CoA + Glycerol 3-phosphate => Coenzyme A + LPA(20:0/0:0); catalyst: Glycerol-3-phosphate acyltransferase 1, mitochondrial (GPAM)
3. LPA(20:0/0:0) + Dihomo-gamma-Linolenoyl-CoA => Coenzyme A + PA(20:0/20:3(8Z,11Z,14Z)); catalyst: 1-acyl-sn-glycerol-3-phosphate acyltransferase alpha (AGPAT1)
4. Water + PA(20:0/20:3(8Z,11Z,14Z)) => DG(20:0/20:3(8Z,11Z,14Z)/0:0) + Phosphate; catalyst: Phosphatidate phosphatase LPIN1 (LPIN1)
5. DG(20:0/20:3(8Z,11Z,14Z)/0:0) + Eicosapentaenoyl-CoA => Coenzyme A + TG(20:0/20:3(8Z,11Z,14Z)/20:5(5Z,8Z,11Z,14Z,17Z)); catalyst: Diacylglycerol O-acyltransferase 1 (DGAT1)

## Linked pathways
Glycolysis via Dihydroxyacetone phosphate

## Proteins
Glycerol-3-phosphate acyltransferase 1, mitochondrial (GPAM, Q9HCL2); Glycerol-3-phosphate dehydrogenase [NAD(+)], cytoplasmic (GPD1, P21695); 1-acyl-sn-glycerol-3-phosphate acyltransferase alpha (AGPAT1, Q99943); Diacylglycerol O-acyltransferase 1 (DGAT1, O75907); Phosphatidate phosphatase LPIN1 (LPIN1, Q14693)

## Metabolites
Coenzyme A; DG(20:0/20:3(8Z,11Z,14Z)/0:0); Dihomo-gamma-Linolenoyl-CoA; Dihydroxyacetone phosphate; Eicosanoyl-CoA; Eicosapentaenoyl-CoA; Glycerol 3-phosphate; Hydrogen Ion; LPA(20:0/0:0); NAD; NADH; PA(20:0/20:3(8Z,11Z,14Z)); Phosphate; TG(20:0/20:3(8Z,11Z,14Z)/20:5(5Z,8Z,11Z,14Z,17Z)); Water

## Description
A triglyceride (TG, triacylglycerol, TAG, or triacylglyceride) is an ester derived from glycerol and three fatty acids. Triglycerides are the main constituents of body fat in humans and other animals, as well as vegetable fat. They are also present in the blood to enable the bidirectional transference of adipose fat and blood glucose from the liver, and are a major component of human skin oils. (Wikipedia) De novo biosynthesis of triglycerides is also known as the phosphatidic acid pathway, and it is mainly associated with the liver and adipose tissue. All membrane-localized enzymes are coloured dark green in the image. First, dihydroxyacetone phosphate (or glycerone phosphate) from glycolysis is used by the cytosolic enzyme glycerol-3-phosphate dehydrogenase [NAD(+)] to synthesize sn-glycerol 3-phosphate. Second, the mitochondrial outer membrane enzyme glycerol-3-phosphate acyltransferase esterifies an acyl-group to the sn-1 position of sn-glycerol 3-phosphate to form 1-acyl-sn-glycerol 3-phosphate (lysophosphatidic acid or LPA). The next three steps are localized to the endoplasmic reticulum membrane. The enzyme 1-acyl-sn-glycerol-3-phosphate acyltransferase converts LPA into phosphatidic acid (1,2-diacyl-sn-glycerol 3-phosphate) by esterifying an acyl-group to the sn-2 position of the glycerol backbone. Next, magnesium-dependent phosphatidate phosphatase catalyzes the conversion of phosphatidic acid into diacylglycerol. Last, the enzyme diacylglycerol O-acyltransferase synthesizes triacylglycerol from diacylglycerol and a fatty acyl-CoA.

## References
PMID 18238778, PMID 21873652, PMID 16214399, PMID 8944226, PMID 24549054, PMID 7772607, PMID 14702039, PMID 17974005

Pathway: De Novo Triacylglycerol Biosynthesis TG(20:0/20:3(8Z,11Z,14Z)/20:5(5Z,8Z,11Z,14Z,17Z)) (SMP0033840, PW034742)